A KEGG organism pathway
Organism: Klebsiella pneumoniae subsp. pneumoniae KPNIH10 (Prokaryotes > Bacteria > Enterobacteria > Klebsiella)
The steps and any description are KEGG's general ones. This genome's genes are matched to them by orthology.

Reaction sequence 1
1. L-Aspartate => Iminoaspartate. L-Aspartate + Oxygen <=> Iminoaspartate + Hydrogen peroxide (R00481, EC 1.4.3.16). Catalysed by L-aspartate oxidase: KPNIH10_19660. Alternatively: L-Aspartate + NAD+ <=> Iminoaspartate + NADH + H+ (R07410, EC 1.4.1.21). Catalysed by aspartate dehydrogenase: KPNIH10_22055. Alternatively: L-Aspartate + NADP+ <=> Iminoaspartate + NADPH + H+ (R07407, EC 1.4.1.21). Catalysed by aspartate dehydrogenase: KPNIH10_22055.
2. Iminoaspartate => Quinolinate. Quinolinate + 2 H2O + Orthophosphate <=> Iminoaspartate + Glycerone phosphate (R04292, EC 2.5.1.72). Catalysed by quinolinate synthase: KPNIH10_07965.
3. Quinolinate => Nicotinate D-ribonucleotide. Nicotinate D-ribonucleotide + Diphosphate + CO2 <=> Quinolinate + 5-Phospho-alpha-D-ribose 1-diphosphate (R03348, EC 2.4.2.19). Catalysed by nicotinate-nucleotide pyrophosphorylase (carboxylating): KPNIH10_04180.
4. Nicotinate D-ribonucleotide <=> Deamino-NAD+. ATP + Nicotinate D-ribonucleotide <=> Diphosphate + Deamino-NAD+ (R03005, EC 2.7.7.1, 2.7.7.18). Catalysed by nicotinate-nucleotide adenylyltransferase: KPNIH10_07530; HTH-type transcriptional regulator, transcriptional repressor of NAD biosynthesis genes: KPNIH10_03560.
5. Deamino-NAD+ => NAD+. ATP + Deamino-NAD+ + Ammonia <=> AMP + Diphosphate + NAD+ (R00189, EC 6.3.1.5). Catalysed by NAD+ synthase: nadE (KPNIH10_10540).

Further reactions
Succinate semialdehyde => Succinate. Succinate semialdehyde + NAD+ + H2O <=> Succinate + NADH + H+ (R00713, EC 1.2.1.16, 1.2.1.24). Catalysed by succinate-semialdehyde dehydrogenase / glutarate-semialdehyde dehydrogenase: KPNIH10_03165, gabD (KPNIH10_04935), gabD (KPNIH10_09450); succinate-semialdehyde dehydrogenase: KPNIH10_12775.
Succinate semialdehyde => Succinate. Succinate semialdehyde + NADP+ + H2O <=> Succinate + NADPH + H+ (R00714, EC 1.2.1.16, 1.2.1.79). Catalysed by succinate-semialdehyde dehydrogenase / glutarate-semialdehyde dehydrogenase: KPNIH10_03165, gabD; succinate-semialdehyde dehydrogenase: KPNIH10_12775.
Nicotinate D-ribonucleotide <=> Nicotinate. Nicotinate D-ribonucleotide + Diphosphate + ADP + Orthophosphate <=> Nicotinate + 5-Phospho-alpha-D-ribose 1-diphosphate + ATP + H2O + H+ (R01724, EC 6.3.4.21). Catalysed by nicotinate phosphoribosyltransferase: KPNIH10_09250.
Nicotinate D-ribonucleotide => Nicotinate D-ribonucleoside. Nicotinate D-ribonucleotide + H2O <=> Nicotinate D-ribonucleoside + Orthophosphate (R03346, EC 3.1.3.5). Catalysed by 5'-nucleotidase: KPNIH10_07660; 5'/3'-nucleotidase: surE (KPNIH10_20825); 5'-nucleotidase / UDP-sugar diphosphatase: ushA (KPNIH10_06035).
Nicotinate D-ribonucleoside <=> Nicotinate. Nicotinate D-ribonucleoside + Orthophosphate <=> Nicotinate + alpha-D-Ribose 1-phosphate + H+ (R02295, EC 2.4.2.1). Catalysed by purine-nucleoside phosphorylase: deoD (KPNIH10_03535).
Deamino-NAD+ => Nicotinate D-ribonucleotide. Deamino-NAD+ + H2O <=> AMP + Nicotinate D-ribonucleotide (R03004, EC 3.6.1.22, 3.6.1.9). Catalysed by NAD+ diphosphatase: nudC (KPNIH10_01170); nucleoside triphosphate diphosphatase: mazG (KPNIH10_20920).
Nicotinamide => Nicotinate. Nicotinamide + H2O <=> Nicotinate + Ammonia (R01268, EC 3.5.1.19). Catalysed by nicotinamidase/pyrazinamidase: KPNIH10_10400.
NAD+ => Nicotinamide D-ribonucleotide. NAD+ + H2O <=> AMP + Nicotinamide D-ribonucleotide (R00103, EC 3.6.1.22, 3.6.1.9). Catalysed by NAD+ diphosphatase: nudC; nucleoside triphosphate diphosphatase: mazG.
Nicotinamide D-ribonucleotide <=> NAD+. ATP + Nicotinamide D-ribonucleotide <=> Diphosphate + NAD+ (R00137, EC 2.7.7.1, 2.7.7.18). Catalysed by nicotinate-nucleotide adenylyltransferase: KPNIH10_07530; HTH-type transcriptional regulator, transcriptional repressor of NAD biosynthesis genes: KPNIH10_03560.
NAD+ => NADP+. ATP + NAD+ <=> ADP + NADP+ (R00104, EC 2.7.1.23). Catalysed by NAD+ kinase: ppnK (KPNIH10_19850).
NAD+ <=> NADP+. NADPH + NAD+ <=> NADP+ + NADH (R00112, EC 1.6.1.1). Catalysed by NAD(P) transhydrogenase: KPNIH10_00530.
NAD+ => Nicotinamide. NAD+ + Histone N6-acetyl-L-lysine + H2O <=> Nicotinamide + Histone-L-lysine + O-Acetyl-ADP-ribose + H+ (R10633, EC 2.3.1.286). Catalysed by NAD-dependent protein deacetylase/lipoamidase: KPNIH10_09970.
NAD+ => Nicotinamide. NAD+ + Protein N6-acetyl-L-lysine + H2O <=> Nicotinamide + Protein lysine + O-Acetyl-ADP-ribose + H+ (R10634, EC 2.3.1.286). Catalysed by NAD-dependent protein deacetylase/lipoamidase: KPNIH10_09970.
NAD+ <=> NADP+. NADPH + NAD+ + H+ <=> NADP+ + NADH + H+ (R13176, EC 7.1.1.1). Catalysed by proton-translocating NAD(P)+ transhydrogenase subunit alpha: pntA (KPNIH10_12155); proton-translocating NAD(P)+ transhydrogenase subunit beta: pntB (KPNIH10_12160).
Nicotinamide D-ribonucleotide => Nicotinate D-ribonucleotide. Nicotinamide D-ribonucleotide + H2O <=> Nicotinate D-ribonucleotide + Ammonia (R02322, EC 3.5.1.42). Catalysed by nicotinamide-nucleotide amidase: KPNIH10_20455.
Nicotinamide D-ribonucleotide => Nicotinamide-beta-riboside. Nicotinamide D-ribonucleotide + H2O <=> Nicotinamide-beta-riboside + Orthophosphate (R02323, EC 3.1.3.5). Catalysed by 5'-nucleotidase: KPNIH10_07660; 5'/3'-nucleotidase: surE; 5'-nucleotidase / UDP-sugar diphosphatase: ushA.
Nicotinamide-beta-riboside <=> Nicotinamide. Nicotinamide-beta-riboside + Orthophosphate <=> Nicotinamide + alpha-D-Ribose 1-phosphate (R02294, EC 2.4.2.1). Catalysed by purine-nucleoside phosphorylase: deoD.
Nicotinamide-beta-riboside => Nicotinamide D-ribonucleotide. ATP + Nicotinamide-beta-riboside <=> ADP + Nicotinamide D-ribonucleotide (R02324, EC 2.7.1.22). Catalysed by HTH-type transcriptional regulator, transcriptional repressor of NAD biosynthesis genes: KPNIH10_03560.

Compounds on the reference map, across all species
NAD+; NADP+; Pyruvate; Succinate; L-Aspartate; Glycerone phosphate; Fumarate; Nicotinamide; Propanoate; Succinate semialdehyde; Nicotinate; 4-Aminobutanoate; Nicotinamide D-ribonucleotide; Nicotine; Deamino-NAD+; 2,3-Dimethylmaleate; 6-Hydroxynicotinate; (S)-6-Hydroxynicotine; 2,5-Dihydroxypyridine; Nicotinate D-ribonucleotide; 6-Hydroxypseudooxynicotine; Maleic acid; Maleamate; Methylitaconate; 1-Methylnicotinamide; 2-Methyleneglutarate; (R)-6-Hydroxynicotine; 2,6-Dihydroxypyridine; Nicotinamide-beta-riboside; 2,3,6-Trihydroxypyridine; (2R,3S)-2,3-Dimethylmalate; Quinolinate; 6-Oxo-1,4,5,6-tetrahydronicotinate; Nicotinurate; Iminoaspartate; Nicotinate D-ribonucleoside; N1-Methyl-2-pyridone-5-carboxamide; N1-Methyl-4-pyridone-5-carboxamide; 1-Methylpyrrolinium; 2,6-Dihydroxynicotinate; 2,6-Dihydroxypseudooxynicotine; 4-Methylaminobutyrate; 2,6-Dihydroxy-N-methylmyosmine; Blue pigment; 2-Formylglutarate; (R)-Nicotine; (S)-2-(Hydroxymethyl)glutarate; N-Formylmaleamic acid; 4-Oxo-1-(3-pyridyl)-1-butanone; 3-Succinoylpyridine; 6-Hydroxy-3-succinoylpyridine; Pseudooxynicotine; 3,3'-Bipyridine-2,2',5,5',6,6'-hexol; 5-(N-Methyl-4,5-dihydro-1H-pyrrol-2-yl)pyridin-2-ol; N-Methylmyosmine

The pathway described above: Nicotinate and nicotinamide metabolism - Klebsiella pneumoniae subsp. pneumoniae KPNIH10
KEGG pathway kpc00760
Class: Metabolism > Metabolism of cofactors and vitamins

Modules complete in this genome
NAD biosynthesis, aspartate => quinolinate => NAD (M00115)

Related pathways
Citrate cycle (TCA cycle); Alanine, aspartate and glutamate metabolism; Tryptophan metabolism; Pyruvate metabolism; C5-Branched dibasic acid metabolism
